GCF_000203855.3_ASM20385v3_genomic (zimmmermann-kogadeeva-group/GEMsembler): trehalose degradation II (cytosolic)
Organism: an organism or community that the file does not name
3 reactions and 1 gene.

1. ATP:D-glucose 6-phosphotransferase, EC 2.7.1.1, 2.7.1.2
   D-Glucose + ATP -> H+ + ADP + D-glucose-6-phosphate  (cytosol)
   Genes: NC_004567.2_1438520_1439452

2. ATP:beta-D-glucose 6-phosphotransferase, EC 2.7.1.1, 2.7.1.2
   beta-D-Glucose + ATP -> H+ + ADP + beta-D-Glucose 6-phosphate  (cytosol)
   Genes: NC_004567.2_1438520_1439452

3. ATP:alpha-D-glucose 6-phosphotransferase, EC 2.7.1.1, 2.7.1.2
   ATP + ALPHA-D-GLUCOSE -> H+ + ADP + 6-O-phosphonato-alpha-D-glucopyranose  (cytosol)
   Genes: NC_004567.2_1438520_1439452